A KEGG organism pathway
Organism: Streptomyces sp. N50 (Prokaryotes > Bacteria > Actinomycetota > Streptomyces)
Projected from a reference pathway through KEGG orthologs, so not all of it need apply to this organism.
Only part of this genome's gene assignments is listed here.

Reactions:
* (R)-Methylmalonyl-CoA <=> Succinyl-CoA (R00833, EC 5.4.99.2). Catalysed by methylmalonyl-CoA mutase, C-terminal domain: R2B38_48480.
* Pyruvate => Phosphoenolpyruvate. ATP + Pyruvate + Orthophosphate <=> AMP + Phosphoenolpyruvate + Diphosphate (R00206, EC 2.7.9.1). Catalysed by pyruvate, orthophosphate dikinase: ppdK (R2B38_11855).
* Phosphoenolpyruvate => Oxaloacetate. Orthophosphate + Oxaloacetate <=> H2O + Phosphoenolpyruvate + CO2 (R00345, EC 4.1.1.31). Catalysed by phosphoenolpyruvate carboxylase: ppc (R2B38_15815).
* Oxaloacetate => (S)-Malate. (S)-Malate + NAD+ <=> Oxaloacetate + NADH + H+ (R00342, EC 1.1.1.37). Catalysed by malate dehydrogenase: R2B38_25575.
* Succinate => Succinyl-CoA. ATP + Succinate + CoA <=> ADP + Orthophosphate + Succinyl-CoA (R00405, EC 6.2.1.5). Catalysed by succinyl-CoA synthetase alpha subunit: sucD (R2B38_25460), sucD (R2B38_35225); succinyl-CoA synthetase beta subunit: sucC (R2B38_25455), sucC (R2B38_35220).
* Acetyl-CoA <=> Acetyl phosphate. Acetyl-CoA + Orthophosphate <=> CoA + Acetyl phosphate (R00230, EC 2.3.1.8). Catalysed by phosphate acetyltransferase: pta (R2B38_29145).
* Acetate => Acetyl-CoA. ATP + Acetate + CoA <=> AMP + Diphosphate + Acetyl-CoA (R00235, EC 6.2.1.1). Catalysed by acetyl-CoA synthetase: acs (R2B38_22250).

The pathway described above: Carbon fixation pathways in prokaryotes - Streptomyces sp. N50
KEGG pathway strk00720
Class: Metabolism > Energy metabolism

Modules complete in this genome:
* Phosphate acetyltransferase-acetate kinase pathway, acetyl-CoA => acetate (M00579)
